A KEGG organism pathway
Organism: Neisseria cinerea (Prokaryotes > Bacteria > Betaproteobacteria > Neisseria)
Derived from the reference map by orthology, which does not show that the pathway is active here.

[Reactions]
  Hydrogen sulfide => L-Cysteine. O-Acetyl-L-serine + Hydrogen sulfide <=> L-Cysteine + Acetate (R00897, EC 2.5.1.47). Catalysed by cysteine synthase: cysK (NCTC10294_00403).

Name of this pathway: Sulfur cycle - Neisseria cinerea
KEGG pathway ncz01320
Class: Pathway map

[Modules complete in this genome]
  Cysteine biosynthesis, serine => cysteine (M00021)
